One subsystem of reduced_model_S40 (LewisLabUCSD/iCHO3K), a genome-scale metabolic model of an organism or community that the file does not name: 1380 reactions and 130 genes (part 1 of 7).

reaction | equation | compartment | EC | gene rule | PMID
3-hydroxyacyl-CoA dehydratase (n-C10:0) | (s)-3-hydroxydecanoyl-coa <-> h2o + trans-dec-2-enoyl-coa | mitochondrion | - | Ehhadh or Echs1 | -
Trans-Dec-2-Enoyl Coenzyme A Reductase | NADP+ + decanoyl-coa (n-c10:0coa) <-> H+ + NADPH + trans-dec-2-enoyl-coa | mitochondrion | - | Pecr or Mecr | -
3-hydroxyacyl-CoA dehydratase (n-3,C10:2) | h2o + 2-trans-7-cis-decadienoyl-coa <-> (S)-3-hydroxy-(7Z)-decanoyl-CoA | mitochondrion | - | Hadha | -
3-hydroxyacyl-CoA dehydrogenase (n-3,C10:2) | NAD+ + (S)-3-hydroxy-(7Z)-decanoyl-CoA -> H+ + NADH + (S)-3-oxo-(7Z)-decanoyl-CoA | mitochondrion | - | Hadha | -
acetyl-CoA C-acyltransferase (n-3,C10:2) | CoA + (S)-3-oxo-(7Z)-decanoyl-CoA -> acetyl-coa + 5-octenoyl coenzyme a | mitochondrion | - | Acaa2 or Hadhb | -
acetyl-CoA C-acyltransferase (n-7,C14:1) | CoA + 3-oxomyrist-7-enoyl coenzyme a <-> acetyl-coa + (5z)-dodecenoyl-coa | mitochondrion | - | Acaa2 or Hadhb | -
acetyl-CoA C-acyltransferase (n-9,C18:1) | CoA + 3-ketopalmitoleoyl-CoA <-> acetyl-coa + cis-7-tetradecenoyl-CoA | mitochondrion | - | Acaa2 or Hadhb | -
Acetyl Coenzyme A C-Acyltransferase | acetyl-coa + 4z,7z,10z-hexadecatrienoyl coenzyme a <-> CoA + 3-oxo-(6Z,9Z,12Z,15Z)-ocatadecatetraenoyl-CoA | mitochondrion | - | Acaa2 | -
acetyl-CoA C-acyltransferase (n-6,C18:3) | CoA + 3-oxo-(6Z,9Z,12Z,15Z)-ocatadecatetraenoyl-CoA -> acetyl-coa + 4z,7z,10z-hexadecatrienoyl coenzyme a | mitochondrion | - | Acaa2 or Hadhb or Acaa2 | -
acyl-CoA dehydrogenase (n-6,C16:3) | FAD + 4z,7z,10z-hexadecatrienoyl coenzyme a -> FADH2 + (2Z,4Z,7Z,10Z)-hexadecatetraenoyl-CoA | mitochondrion | - | Acadl or Acadvl or Acad9 | -
2,4 Dienoyl-CoA reductase (n-6,C16:3) | H+ + NADPH + (2Z,4Z,7Z,10Z)-hexadecatetraenoyl-CoA <-> NADP+ + 3z,7z,10z-hexadecatrienoyl coenzyme a | mitochondrion | - | Decr1 | -
Dodecenoyl-CoA isomerase (n-6,C16:3) | trans,cis,cis-2,7,10-hexadecatrienoyl-coa <-> 3z,7z,10z-hexadecatrienoyl coenzyme a | mitochondrion | - | Eci2 or Eci1 | -
2, 4-Dienoyl Coenzyme A Reductase (NADPH) | H+ + NADPH + (2E,4Z,7Z,10Z)-hexadecatetraenoyl-CoA <-> NADP+ + 3z,7z,10z-hexadecatrienoyl coenzyme a | mitochondrion | - | Decr1 or Decr2 | -
Fatty Acid Beta Oxidation (C16:4->C16:3), Mitochondrial | H+ + NADPH + (2Z,4Z,7Z,10Z)-hexadecatetraenoyl-CoA -> NADP+ + 3,7,10-hexadecatrienoyl coenzyme a | mitochondrion | - | Decr1 | -
Isomerization (C16:3), Mitochondrial | 3,7,10-hexadecatrienoyl coenzyme a -> 2,7,10-hexadecatrienoyl coenzyme a | mitochondrion | - | Eci1 | -
Fatty Acid Beta Oxidation (C16:3->C14:2), Mitochondrial | h2o + CoA + NAD+ + 2,7,10-hexadecatrienoyl coenzyme a -> acetyl-coa + H+ + NADH + cis,cis-myristo-5,8-dienoyl coenzyme a | mitochondrion | - | Hadha and Hadhb | -
Acetyl Coenzyme A C-Acyltransferase | CoA + 3-oxo-cis-8-tetradecenoyl coenzyme a <-> acetyl-coa + cis-6-dodecenoyl coenzyme a | mitochondrion | - | Acaa2 or Hadhb or Scp2 | -
Acyl Coenzyme A Oxidase | o2 + cis-6-dodecenoyl coenzyme a -> hydrogen peroxide + (2-trans,6-cis)-dodeca-2,6-dienoyl-CoA | mitochondrion | - | Acox1 | -
Dodecenoyl-CoA isomerase (n-6,C14:2) | (2-trans,6-cis)-dodeca-2,6-dienoyl-CoA <-> cis,cis-3,6-dodecadienoyl coenzyme a | mitochondrion | - | Eci2 or Eci1 | -
Isomerization (C12:2), Mitochondrial | cis,cis-3,6-dodecadienoyl coenzyme a -> 2,6-dodecadienoyl coenzyme a | mitochondrion | - | Eci1 | -
Fatty Acid Beta Oxidation (C12:2->C10:1), Mitochondrial | h2o + CoA + NAD+ + 2,6-dodecadienoyl coenzyme a -> acetyl-coa + H+ + NADH + 4-cis-decenoyl-coa (c10:1 fatty acyl-coa, derived from c18:2) | mitochondrion | - | (Echs1 or Hadh) and Hadha and (Acaa2 or Hadhb) | -
Acetyl Coenzyme A C-Acyltransferase | CoA + 3-oxo-4(r),8-dimethyl-nonanoyl-coa <-> acetyl-coa + 2(r),6-dimethyl-heptanoyl coenzyme a | mitochondrion | - | Acaa2 or Hadhb or Scp2 | -
Alpha-Methylacyl Coenzyme A Racemase | 2(s),6-dimethyl-heptanoyl coenzyme a <-> 2(r),6-dimethyl-heptanoyl coenzyme a | mitochondrion | - | LOC100758278 | -
Acetyl Coenzyme A C-Acyltransferase | CoA + 3-oxo-4-methyl-pentanoyl coenzyme a <-> acetyl-coa + isobutyryl-coa | mitochondrion | - | Acaa2 or Hadhb or Scp2 | -
Beta oxidation of fatty acid | h2o + CoA + NAD+ + NADPH + FAD + 4-cis-decenoyl-coa (c10:1 fatty acyl-coa, derived from c18:2) -> acetyl-coa + NADH + NADP+ + FADH2 + octanoyl-coa (n-c8:0coa) | mitochondrion | - | Acadm or Acadl or (Acadvl and Hadha and Hadhb and Decr1 and Eci1) or LOC100773350 or Eci2 | -
Trans-2-enoyl-CoA reductase (NADPH) (C8:0) | H+ + NADPH + (2e)-octenoyl coenzyme a <-> NADP+ + octanoyl-coa (n-c8:0coa) | mitochondrion | 1.3.1.38, 1.3.1.8 | Mecr | -
mitochondrial acyl-CoA thioesterase (C8:0) | h2o + octanoyl-coa (n-c8:0coa) -> CoA + H+ + octanoate (n-c8:0) | mitochondrion | - | Acot7 or Them4 or Acot13 | -
fatty-acid--CoA ligase (n-C8:0), mitochondrial | CoA + atp c10h12n5o13p3 + octanoate (n-c8:0) -> amp c10h12n5o7p + diphosphate + octanoyl-coa (n-c8:0coa) | mitochondrion | - | LOC100767739 or LOC100767354 or Acsm3 or Acsf2 | -
Fatty Acid Beta Oxidation (C8->C6), Mitochondrial | h2o + CoA + NAD+ + FAD + octanoyl-coa (n-c8:0coa) -> acetyl-coa + H+ + NADH + FADH2 + hexanoyl-coa (n-c6:0coa) | mitochondrion | - | Acadm and Echs1 and Hadh and Acaa2 | -
Transport of Hexanoyl Coenzyme A (N-C6:0CoA) from Mitochondria into Cytosol | hexanoyl-coa (n-c6:0coa) [mitochondrion] -> hexanoyl coenzyme a (n-c6:0coenzyme a) [cytosol] | several | - | Dbi | -
Production of Hexanoylcarnitine | hexanoyl coenzyme a (n-c6:0coenzyme a) + l-carnitine <-> CoA + hexanoyl carnitine | cytosol | - | Cpt1a or Cpt1b or Cpt1c | -
acyl-CoA dehydrogenase (n-C6:0) | FAD + hexanoyl-coa (n-c6:0coa) -> FADH2 + trans-hex-2-enoyl-coa | mitochondrion | - | Acads or Acadm or Acadsb or Acadl | -
3-hydroxyacyl-CoA dehydratase (n-C6:0) | h2o + trans-hex-2-enoyl-coa <-> (S)-3-Hydroxyhexanoyl-CoA | mitochondrion | - | Hadha | -
3-hydroxyacyl-CoA dehydrogenase (n-C6:0) | NAD+ + (S)-3-Hydroxyhexanoyl-CoA -> H+ + NADH + 3-oxohexanoyl-coa | mitochondrion | - | Hadha or Ehhadh or Hadh or Hsd17b10 or Hadhb | -
acetyl-CoA C-acyltransferase (n-C6:0) | CoA + 3-oxohexanoyl-coa -> acetyl-coa + butanoyl-coa | mitochondrion | - | Acaa2 or Hadhb or Scp2 | -
Dodecenoyl-CoA isomerase (n-3,C8:1) | trans-hex-2-enoyl-coa <-> 3-hexenoyl coenzyme a | mitochondrion | - | Eci2 or Eci1 | -
Beta oxidation of fatty acid | h2o + CoA + NAD+ + 3-hexenoyl coenzyme a -> acetyl-coa + H+ + NADH + butanoyl-coa | mitochondrion | - | (Eci1 or LOC100773350 or Eci2) and Hadha and Hadhb | -
Trans-Hex-2-Enoyl Coenzyme A Reductase | H+ + NADPH + trans-hex-2-enoyl-coa <-> NADP+ + hexanoyl-coa (n-c6:0coa) | mitochondrion | - | Pecr or Mecr | -
acyl-CoA dehydrogenase (n-C8:0) | FAD + octanoyl-coa (n-c8:0coa) -> FADH2 + (2e)-octenoyl coenzyme a | mitochondrion | - | Acadm or Acadl | -
Trans-Oct-2-Enoyl Coenzyme A Reductase | NADP+ + octanoyl-coa (n-c8:0coa) <-> H+ + NADPH + (2e)-octenoyl coenzyme a | mitochondrion | - | Pecr or Mecr | -
3-hydroxyacyl-CoA dehydratase (n-C8:0) | h2o + (2e)-octenoyl coenzyme a <-> (s)-3-hydroxyoctanoyl-coa | mitochondrion | - | Hadha | -
3-hydroxyacyl-CoA dehydrogenase (n-C8:0) | NAD+ + (s)-3-hydroxyoctanoyl-coa -> H+ + NADH + 3-oxo-octanoyl coenzyme a | mitochondrion | - | Hadha or Ehhadh or Hadh or Hsd17b10 or Hadhb | -
acetyl-CoA C-acyltransferase (n-C8:0) | CoA + 3-oxo-octanoyl coenzyme a -> acetyl-coa + hexanoyl-coa (n-c6:0coa) | mitochondrion | - | Acaa2 or Hadhb or Scp2 | -
acyl-CoA dehydrogenase (n-6,C10:1) | FAD + 4-cis-decenoyl-coa (c10:1 fatty acyl-coa, derived from c18:2) -> FADH2 + 2-trans-4-cis-decadienoyl-coa | mitochondrion | - | Acadl or Acadvl or Acad9 | -
2,4 Dienoyl-CoA reductase (n-6,C10:1) | H+ + NADPH + 2-trans-4-cis-decadienoyl-coa <-> NADP+ + trans-3-decenoyl-CoA | mitochondrion | - | Decr1 | -
Beta oxidation fatty acid | h2o + CoA + NAD+ + trans-3-decenoyl-CoA -> acetyl-coa + H+ + NADH + octanoyl-coa (n-c8:0coa) | mitochondrion | - | (Eci1 or LOC100773350 or Eci2) and Hadha and Hadhb | -
2, 4-Dienoyl Coenzyme A Reductase (NADPH) | H+ + NADH + 2-trans-4-cis-decadienoyl-coa -> NAD+ + trans-3-decenoyl-CoA | mitochondrion | - | Decr1 or Decr2 | -
Dodecenoyl Coenzyme A Isomerase | 2 H+ + FAD + cis,cis-3,6-dodecadienoyl coenzyme a -> FADH2 + (2-trans,6-cis)-dodeca-2,6-dienoyl-CoA | mitochondrion | - | Ech1 or Eci1 or Eci2 | -
3-hydroxyacyl-CoA dehydratase (n-6,C12:2) | h2o + (2-trans,6-cis)-dodeca-2,6-dienoyl-CoA <-> (3s)-3-hydroxydodec-cis-6-enoyl-coa | mitochondrion | - | Hadha | -
3-hydroxyacyl-CoA dehydrogenase (n-6,C12:1) | NAD+ + (3s)-3-hydroxydodec-cis-6-enoyl-coa -> H+ + NADH + 3-oxolaur-6-cis-enoyl-coa | mitochondrion | - | Hadha or Hadh | -
acetyl-CoA C-acyltransferase (n-6,C12:1) | CoA + 3-oxolaur-6-cis-enoyl-coa -> acetyl-coa + trans4decenoyl coenzyme a | mitochondrion | - | Acaa2 or Hadhb | -
acyl-CoA dehydrogenase (n-6,C10:1) | FAD + trans4decenoyl coenzyme a -> FADH2 + cis2trans4decadienoyl coenzyme a | mitochondrion | - | Acadm or Acadl or Acadvl or Acad9 | -
3-hydroxyacyl-CoA dehydrogenase (n-6,C10:1) | H+ + NADH + cis2trans4decadienoyl coenzyme a -> NAD+ + trans-3-decenoyl-CoA | mitochondrion | - | Hadha or Hadh | -
acetyl-CoA C-acyltransferase (n-6,C12:1) | CoA + 3-oxolaur-6-cis-enoyl-coa -> acetyl-coa + 4-cis-decenoyl-coa (c10:1 fatty acyl-coa, derived from c18:2) | mitochondrion | - | Acaa2 or Hadhb | -
Fatty Acid Beta Oxidation (C14:2->C12:2), Mitochondrial | h2o + CoA + NAD+ + FAD + cis,cis-myristo-5,8-dienoyl coenzyme a -> acetyl-coa + H+ + NADH + FADH2 + cis,cis-3,6-dodecadienoyl coenzyme a | mitochondrion | - | Acadvl and Hadha and Hadhb | -
acyl-CoA dehydrogenase (n-6,C14:2) | FAD + cis,cis-myristo-5,8-dienoyl coenzyme a -> FADH2 + trans-2-cis,cis-5,8-tetradecatrienoyl coenzyme a | mitochondrion | - | Acadm or Acadl | -
3-hydroxyacyl-CoA dehydratase (n-6,C14:2) | h2o + trans-2-cis,cis-5,8-tetradecatrienoyl coenzyme a <-> 3(s)-hydroxy-5z,8z-tetradecadienoyl coenzyme a | mitochondrion | - | Hadha | -
3-hydroxyacyl-CoA dehydrogenase (n-6,C14:2) | NAD+ + 3(s)-hydroxy-5z,8z-tetradecadienoyl coenzyme a -> H+ + NADH + 3-oxo-cis,cis-5,8-tetradecadienoyl-coa | mitochondrion | - | Hadha | -
acetyl-CoA C-acyltransferase (n-6,C14:2) | CoA + 3-oxo-cis,cis-5,8-tetradecadienoyl-coa -> acetyl-coa + cis,cis-3,6-dodecadienoyl coenzyme a | mitochondrion | - | Acaa2 or Hadhb | -
Dodecenoyl Coenzyme A Isomerase | trans-2-cis,cis-5,8-tetradecatrienoyl coenzyme a <-> (3e,5z,8z)-tetradecatrienoyl coenzyme a | mitochondrion | - | Eci1 or Eci2 or Ehhadh | -
RE3000M | (3e,5z,8z)-tetradecatrienoyl coenzyme a <-> trans-2-cis,cis-4,8-tetradecatrienoyl coenzyme a | mitochondrion | - | Ech1 | -
2,4-Dienoyl Coenzyme A Reductase (NADPH) | H+ + NADPH + trans-2-cis,cis-4,8-tetradecatrienoyl coenzyme a <-> NADP+ + trans-3-cis-8-tetradecadienoyl coenzyme a | mitochondrion | - | Decr1 | -
Dodecenoyl Coenzyme A Isomerase | trans-2-cis-8-tetradecadienoyl coenzyme a <-> trans-3-cis-8-tetradecadienoyl coenzyme a | mitochondrion | - | Eci1 or Eci2 or Ehhadh | -
Beta oxidation of long chain fatty acid | h2o + CoA + NAD+ + NADPH + FAD + 4z,7z,10z-hexadecatrienoyl coenzyme a -> acetyl-coa + NADH + NADP+ + FADH2 + cis,cis-myristo-5,8-dienoyl coenzyme a | mitochondrion | - | (Acadvl or Acadl) and (Echs1 or Hadh or Hadha) and (Acaa2 or Hadhb) and (Eci1 or LOC100773350) | -
Medium-Chain Acyl Coenzyme A Dehydrogenase | o2 + 4z,7z,10z-hexadecatrienoyl coenzyme a -> hydrogen peroxide + (2E,4Z,7Z,10Z)-hexadecatetraenoyl-CoA | mitochondrion | - | Acadvl or Acadl or Acadm or Acad9 | -
acetyl-CoA C-acyltransferase (n-3,C18:4) | CoA + 3-oxo-(6Z,9Z,12Z,15Z)-ocatadecatetraenoyl-CoA -> acetyl-coa + (4Z,7Z,10Z,13Z)-hexadecatetraenoyl-CoA | mitochondrion | - | Acaa2 or Hadhb | -
acyl-CoA dehydrogenase (n-3,C16:4) | FAD + (4Z,7Z,10Z,13Z)-hexadecatetraenoyl-CoA -> FADH2 + (2Z,4Z,7Z,10Z,13Z)-hexadecapentenoyl-CoA | mitochondrion | - | Acadl or Acadvl or Acad9 | -
2,4 Dienoyl-CoA reductase (n-3,C16:4) | H+ + NADPH + (2Z,4Z,7Z,10Z,13Z)-hexadecapentenoyl-CoA <-> NADP+ + (3Z,7Z,10Z,13Z)-hexadecatetraenoyl-CoA | mitochondrion | - | Decr1 | -
Dodecenoyl-CoA isomerase (n-3,C16:4) | 2,7,10,13-hexadecatetraenoyl coenzyme a <-> (3Z,7Z,10Z,13Z)-hexadecatetraenoyl-CoA | mitochondrion | - | Eci2 or Eci1 | -
acyl-CoA dehydrogenase (n-7,C14:1) | FAD + cis-7-tetradecenoyl-CoA <-> FADH2 + trans,cis-myristo-2,7-dienoyl coenzyme a | mitochondrion | - | Acadm or Acadl or Acadvl or Acad9 | -
3-hydroxyacyl-CoA dehydratase (n-7,C14:1) | h2o + trans,cis-myristo-2,7-dienoyl coenzyme a <-> (S)-3-hydroxy-(7Z)-tetradecenoyl-CoA | mitochondrion | - | Hadha | -
3-hydroxyacyl-CoA dehydrogenase (n-7,C14:1) | NAD+ + (S)-3-hydroxy-(7Z)-tetradecenoyl-CoA <-> H+ + NADH + 3-oxomyrist-7-enoyl coenzyme a | mitochondrion | - | Hsd17b10 or Hadha or Hadh | -
Transport of 3-Hydroxytetradecenoyl Coenzyme A from Mitochondria into Cytosol | (S)-3-hydroxy-(7Z)-tetradecenoyl-CoA [mitochondrion] <-> (S)-3-hydroxy-(7Z)-tetradecenoyl-CoA [cytosol] | several | - | Dbi | -
Production of 3-Hydroxytetradecenoyl Carnitine | l-carnitine + (S)-3-hydroxy-(7Z)-tetradecenoyl-CoA <-> CoA + 3-hydroxy tetradecenoyl-7-carnitine | cytosol | - | Cpt1a or Cpt1b or Cpt1c | -
Excretion of 3-Hydroxy Tetradecenoyl-7-Carnitine | 3-hydroxy tetradecenoyl-7-carnitine [cytosol] -> 3-hydroxy tetradecenoyl-7-carnitine [extracellular space] | several | - | LOC100755796 | -
Beta oxidation fatty acid | h2o + CoA + NAD+ + FAD + cis-7-tetradecenoyl-CoA -> acetyl-coa + H+ + NADH + FADH2 + (5e)c12:1 fatty acyl-coa, derived from c18:1 | mitochondrion | - | Acadl and Hadha and Hadhb | -
Beta oxidation fatty acid | h2o + CoA + NAD+ + FAD + (5e)c12:1 fatty acyl-coa, derived from c18:1 -> acetyl-coa + H+ + NADH + FADH2 + trans-3-decenoyl-CoA | mitochondrion | - | (Acadm or Acadl or Acadvl) and Hadha and Hadhb | -
acyl-CoA dehydrogenase (n-5,C12:1) | FADH2 + (5z)-dodecenoyl-coa <-> FAD + trans,cis-dodeca-2,5-dienoyl coenzyme a | mitochondrion | - | Acadl or Acadvl or Acad9 | -
RE2915M | FADH2 + trans,cis-dodeca-2,5-dienoyl coenzyme a <-> FAD + (5z)-dodecenoyl-coa | mitochondrion | - | Acadm or Acadl or Acadsb or Acad11 | -
Fatty Acid Beta Oxidation (C12:1->C10:1), Mitochondrial | h2o + CoA + NAD+ + FAD + (5z)-dodecenoyl-coa -> acetyl-coa + H+ + NADH + FADH2 + trans-3-decenoyl-CoA | mitochondrion | - | Acadm and Echs1 and Hadh and Acaa2 | -
Dodecenoyl Coenzyme A Isomerase | trans-dodec-2-enoyl-coa <-> (5z)-dodecenoyl-coa | mitochondrion | - | Ech1 or Eci1 or Eci2 | -
acyl-CoA dehydrogenase (n-3,C8:1) | FAD + 5-octenoyl coenzyme a -> FADH2 + (2e,5z)-octadienoyl-coa | mitochondrion | - | Acads or Acadm or Acadsb or Acadl | -
3-hydroxyacyl-CoA dehydratase (n-3,C8:1) | h2o + (2e,5z)-octadienoyl-coa <-> 3(S)-hydroxy-(5Z)-Octenoyl-CoA | mitochondrion | - | Hadha | -
3-hydroxyacyl-CoA dehydrogenase (n-3,C8:1) | NAD+ + 3(S)-hydroxy-(5Z)-Octenoyl-CoA -> H+ + NADH + 3-oxo-(5Z)-Octenoyl-CoA | mitochondrion | - | Hadha | -
acetyl-CoA C-acyltransferase (n-3,C8:1) | CoA + 3-oxo-(5Z)-Octenoyl-CoA -> acetyl-coa + 3-hexenoyl coenzyme a | mitochondrion | - | Acaa2 or Hadhb | -
Fatty Acid Beta Oxidation (C8:1->C6:1), Mitochondrial | h2o + CoA + NAD+ + FAD + 5-octenoyl coenzyme a -> acetyl-coa + H+ + NADH + FADH2 + 3-hexenoyl coenzyme a | mitochondrion | - | Acadm and Echs1 and Hadh and Acaa2 | -
3-hydroxyacyl-CoA dehydratase (n-3,C12:3) | h2o + (2e,6z,9z)-dodecatrienoyl-coa <-> (S)-3-hydroxy-(6Z,9Z)-dodecadienoyl-CoA | mitochondrion | - | Hadha | -
3-hydroxyacyl-CoA dehydrogenase (n-3,C12:3) | NAD+ + (S)-3-hydroxy-(6Z,9Z)-dodecadienoyl-CoA -> H+ + NADH + (S)-3-hydroxy-(6Z,9Z)-dodecadienoyl-CoA | mitochondrion | - | Hadha | -
acetyl-CoA C-acyltransferase (n-3,C12:3) | CoA + (S)-3-hydroxy-(6Z,9Z)-dodecadienoyl-CoA -> acetyl-coa + (4z,7z)-decadienoyl-coa | mitochondrion | - | Acaa2 or Hadhb | -
acyl-CoA dehydrogenase (n-3,C10:2) | FAD + (4z,7z)-decadienoyl-coa -> FADH2 + 2-trans-4-cis-7-cis-decatrienoyl-coa | mitochondrion | - | Acadl or Acadvl or Acad9 | -
2,4 Dienoyl-CoA reductase (n-3,C10:2) | H+ + NADPH + 2-trans-4-cis-7-cis-decatrienoyl-coa <-> NADP+ + (3z,7z)-decadienoyl-coa | mitochondrion | - | Decr1 | -
Dodecenoyl-CoA isomerase (n-3,C10:2) | 2-trans-7-cis-decadienoyl-coa <-> (3z,7z)-decadienoyl-coa | mitochondrion | - | Eci2 or Eci1 | -
3-hydroxyacyl-CoA dehydratase (n-3,C18:4) | h2o + (2Z,6Z,9Z,12Z,15Z)-octadecapentenoyl-CoA <-> (S)-3-hydroxy-(6Z,9Z,12Z,15Z)-ocatadecatetraenoyl-CoA | peroxisome | - | Hsd17b4 or Ehhadh | -
3-hydroxyacyl-CoA dehydratase (n-6,C18:3) | h2o + (2Z,6Z,9Z,12Z)-octadecatetraenoyl-CoA <-> (S)-3-hydroxy-(6Z,9Z,12Z,15Z)-ocatadecatetraenoyl-CoA | peroxisome | - | Hsd17b4 or Ehhadh | -
3-hydroxyacyl-CoA dehydrogenase (n-6,C18:3) | NAD+ + (S)-3-hydroxy-(6Z,9Z,12Z,15Z)-ocatadecatetraenoyl-CoA -> H+ + NADH + 3-oxo-(6Z,9Z,12Z,15Z)-ocatadecatetraenoyl-CoA | peroxisome | - | Hsd17b4 or Ehhadh | -
acetyl-CoA C-acyltransferase (n-3,C18:4) | CoA + 3-oxo-(6Z,9Z,12Z,15Z)-ocatadecatetraenoyl-CoA -> acetyl-coa + (4Z,7Z,10Z,13Z)-hexadecatetraenoyl-CoA | peroxisome | - | LOC100754813 or LOC100753943 | -
acyl-CoA oxidase (n-3,C16:4) | o2 + (4Z,7Z,10Z,13Z)-hexadecatetraenoyl-CoA -> hydrogen peroxide + (2Z,4Z,7Z,10Z,13Z)-hexadecapentenoyl-CoA | peroxisome | - | Acox1 | -
2,4 Dienoyl-CoA reductase (n-3,C16:4) | H+ + NADPH + (2Z,4Z,7Z,10Z,13Z)-hexadecapentenoyl-CoA <-> NADP+ + (3Z,7Z,10Z,13Z)-hexadecatetraenoyl-CoA | peroxisome | - | Decr2 or Pecr | -
Dodecenoyl-CoA isomerase (n-3,C16:4) | (2Z,7Z,10Z,13Z)-hexadecatetraenoyl-CoA <-> (3Z,7Z,10Z,13Z)-hexadecatetraenoyl-CoA | peroxisome | - | Eci2 or Ehhadh | -
Isomerization (C16:4), Peroxisomal | (3Z,7Z,10Z,13Z)-hexadecatetraenoyl-CoA -> (2Z,7Z,10Z,13Z)-hexadecatetraenoyl-CoA | peroxisome | - | Ehhadh or Eci2 | -
3-hydroxyacyl-CoA dehydratase (n-3,C16:3) | h2o + (2Z,7Z,10Z,13Z)-hexadecatetraenoyl-CoA <-> (S)-3-hydroxy-(7Z,10Z,13Z)-hexadecatrienoyl-CoA | peroxisome | - | Hsd17b4 or Ehhadh | -
3-hydroxyacyl-CoA dehydrogenase (n-3,C16:3) | NAD+ + (S)-3-hydroxy-(7Z,10Z,13Z)-hexadecatrienoyl-CoA -> H+ + NADH + 3-oxo-(7Z,10Z,13Z)-hexadecatrienoyl-CoA | peroxisome | - | Hsd17b4 or Ehhadh | -
acetyl-CoA C-acyltransferase (n-3,C16:3) | CoA + 3-oxo-(7Z,10Z,13Z)-hexadecatrienoyl-CoA -> acetyl-coa + cis,cis,cis-5,8,11-tetradecatrienoyl-coa | peroxisome | - | LOC100754813 or LOC100753943 | -
acyl-CoA oxidase (n-3,C14:3) | o2 + cis,cis,cis-5,8,11-tetradecatrienoyl-coa -> hydrogen peroxide + (2Z,5Z,8Z,11Z)-tetradecatetraenoyl-CoA | peroxisome | - | Acox1 | -
3-hydroxyacyl-CoA dehydratase (n-3,C14:3) | h2o + (2Z,5Z,8Z,11Z)-tetradecatetraenoyl-CoA <-> (S)-3-hydroxy-(5Z,8Z,11Z)-tetradecatrienoyl-CoA | peroxisome | - | Hsd17b4 or Ehhadh | -
3-hydroxyacyl-CoA dehydrogenase (n-3,C14:3) | NAD+ + (S)-3-hydroxy-(5Z,8Z,11Z)-tetradecatrienoyl-CoA -> H+ + NADH + 3-oxo-(5Z,8Z,11Z)-tetradecatrienoyl-CoA | peroxisome | - | Hsd17b4 or Ehhadh | -
acetyl-CoA C-acyltransferase (n-3,C14:3) | CoA + 3-oxo-(5Z,8Z,11Z)-tetradecatrienoyl-CoA -> acetyl-coa + cis,cis,cis-3,6,9-dodecatrienoyl-coa | peroxisome | - | LOC100754813 or LOC100753943 | -
Dodecenoyl-CoA isomerase (n-3,C12:3) | (2e,6z,9z)-dodecatrienoyl-coa <-> cis,cis,cis-3,6,9-dodecatrienoyl-coa | peroxisome | - | Eci2 or Ehhadh | -
Beta oxidation of fatty acid | h2o + CoA + NAD+ + cis,cis,cis-3,6,9-dodecatrienoyl-coa -> H+ + acetyl-coa + NADH + (4z,7z)-decadienoyl-coa | peroxisome | - | Hsd17b4 or (Ehhadh and Scp2) or LOC100753943 or LOC100754813 | -
carnitine O-acetyltransferase, reverse direction, peroxisomal | acetyl-coa + l-carnitine <-> CoA + o acetylcarnitine c9h17no4 | peroxisome | 2.3.1.7 | Crat | -
Acetyl Coenzyme A C-Acyltransferase | CoA + 3-ketopalmitoleoyl-CoA <-> acetyl-coa + cis-7-tetradecenoyl-CoA | peroxisome | - | LOC100754813 or Scp2 | -
Acetyl Coenzyme A C-Acyltransferase | CoA + 3-oxomyrist-7-enoyl coenzyme a <-> acetyl-coa + (5z)-dodecenoyl-coa | peroxisome | - | LOC100754813 or Scp2 | -
Acetyl Coenzyme A C-Acyltransferase | 2 H+ + CoA + (6Z,9Z,12Z,15Z,18Z)-3-oxotetracosapentaenoyl-CoA(4-) <-> acetyl-coa + adrenyl coenzyme a | peroxisome | - | LOC100754813 or Scp2 | -
fatty acyl-CoA desaturase (n-C22:4CoA -> n-C22:5CoA) | o2 + H+ + NADH + adrenyl coenzyme a -> 2 h2o + NAD+ + docosa-4,7,10,13,16-pentaenoyl coenzyme a | peroxisome | - | Fads2 or Fads3 | -
acyl-CoA oxidase (n-3,C22:5) | o2 + docosa-4,7,10,13,16-pentaenoyl coenzyme a -> hydrogen peroxide + (2Z,4Z,7Z,10Z,13Z,16Z)-docosahexaenoyl-CoA | peroxisome | - | Acox1 | -
2,4 Dienoyl-CoA reductase (n-3,C22:5) | H+ + NADPH + (2Z,4Z,7Z,10Z,13Z,16Z)-docosahexaenoyl-CoA <-> NADP+ + (3Z,7Z,10Z,13Z,16Z)-docosapentaenoyl-CoA | peroxisome | - | Decr2 or Pecr | -
Dodecenoyl-CoA isomerase (n-3,C22:5) | 2e,7z,10z,13z,16z-docosapentaenoyl-coa <-> (3Z,7Z,10Z,13Z,16Z)-docosapentaenoyl-CoA | peroxisome | - | Eci2 or Ehhadh | -
peroxisomal acyl-CoA thioesterase (C22:4) | h2o + adrenyl coenzyme a -> H+ + CoA + adrenic acid; 7z,10z,13z,16z-docosatetraenoic acid | peroxisome | 3.1.2.- | LOC100761464 or LOC100773433 or Acot11 or Acot13 or Acot9 or Yod1 or Acot6 or LOC100774836 | -
fatty-acid--CoA ligase (n-C22:4) | CoA + atp c10h12n5o13p3 + adrenic acid; 7z,10z,13z,16z-docosatetraenoic acid -> diphosphate + adrenyl coenzyme a + amp c10h12n5o7p | peroxisome | - | Acsl1 or Acsl3 or Slc27a2 or Slc27a2 or Acsl4 or Acsl6 or LOC100772169 or Acsbg2 or Acsl5 or LOC100773414 | -
Dodecenoyl Coenzyme A Isomerase | trans-dodec-2-enoyl-coa <-> (5z)-dodecenoyl-coa | peroxisome | - | Ehhadh or Eci1 or Eci2 | -
RE2914X | FAD + cis-7-tetradecenoyl-CoA <-> FADH2 + trans,cis-myristo-2,7-dienoyl coenzyme a | peroxisome | - | Acox1 or Acox3 | -
Enoyl Coenzyme A Hydratase | h2o + trans,cis-myristo-2,7-dienoyl coenzyme a <-> (S)-3-hydroxy-(7Z)-tetradecenoyl-CoA | peroxisome | - | Ehhadh | -
3-Hydroxyacyl Coenzyme A Dehydrogenase | NAD+ + (S)-3-hydroxy-(7Z)-tetradecenoyl-CoA <-> H+ + NADH + 3-oxomyrist-7-enoyl coenzyme a | peroxisome | - | Hsd17b4 or Ehhadh | -
acyl-CoA oxidase (n-3,C10:2) | o2 + (4z,7z)-decadienoyl-coa -> hydrogen peroxide + 2-trans-4-cis-7-cis-decatrienoyl-coa | peroxisome | - | Acox1 | -
2,4 Dienoyl-CoA reductase (n-3,C10:2) | H+ + NADPH + 2-trans-4-cis-7-cis-decatrienoyl-coa <-> NADP+ + (3z,7z)-decadienoyl-coa | peroxisome | - | Decr2 or Pecr | -
Dodecenoyl-CoA isomerase (n-3,C10:2) | 2-trans-7-cis-decadienoyl-coa <-> (3z,7z)-decadienoyl-coa | peroxisome | - | Eci2 or Ehhadh | -
Isomerization (C10:2), Peroxisomal | (3z,7z)-decadienoyl-coa <-> 2-trans-7-cis-decadienoyl-coa | peroxisome | - | Ehhadh or Eci2 | -
3-hydroxyacyl-CoA dehydratase (n-3,C10:2) | h2o + 2-trans-7-cis-decadienoyl-coa <-> (S)-3-hydroxy-(7Z)-decanoyl-CoA | peroxisome | - | Hsd17b4 or Ehhadh | -
3-hydroxyacyl-CoA dehydrogenase (n-3,C10:2) | NAD+ + (S)-3-hydroxy-(7Z)-decanoyl-CoA -> H+ + NADH + (S)-3-oxo-(7Z)-decanoyl-CoA | peroxisome | - | Hsd17b4 or Ehhadh | -
acetyl-CoA C-acyltransferase (n-3,C10:2) | CoA + (S)-3-oxo-(7Z)-decanoyl-CoA -> acetyl-coa + 5-octenoyl coenzyme a | peroxisome | - | LOC100754813 or LOC100753943 | -
acyl-CoA oxidase (n-3,C8:1) | o2 + 5-octenoyl coenzyme a -> hydrogen peroxide + (2e,5z)-octadienoyl-coa | peroxisome | - | Acox1 | -
3-hydroxyacyl-CoA dehydratase (n-3,C8:1) | h2o + (2e,5z)-octadienoyl-coa <-> 3(S)-hydroxy-(5Z)-Octenoyl-CoA | peroxisome | - | Hsd17b4 or Ehhadh | -
3-hydroxyacyl-CoA dehydrogenase (n-3,C8:1) | NAD+ + 3(S)-hydroxy-(5Z)-Octenoyl-CoA -> H+ + NADH + 3-oxo-(5Z)-Octenoyl-CoA | peroxisome | - | Hsd17b4 or Ehhadh | -
acetyl-CoA C-acyltransferase (n-3,C8:1) | CoA + 3-oxo-(5Z)-Octenoyl-CoA -> acetyl-coa + 3-hexenoyl coenzyme a | peroxisome | - | LOC100754813 or LOC100753943 | -
Dodecenoyl-CoA isomerase (n-3,C8:1) | trans-hex-2-enoyl-coa <-> 3-hexenoyl coenzyme a | peroxisome | - | Eci2 or Ehhadh | -
Isomerization (C6:1), Peroxisomal | 3-hexenoyl coenzyme a <-> trans-hex-2-enoyl-coa | peroxisome | - | Ehhadh or Eci2 | -
3-hydroxyacyl-CoA dehydratase (n-C6:0) | h2o + trans-hex-2-enoyl-coa <-> (S)-3-Hydroxyhexanoyl-CoA | peroxisome | - | Hsd17b4 or Ehhadh | -
3-hydroxyacyl-CoA dehydrogenase (n-C6:0) | NAD+ + (S)-3-Hydroxyhexanoyl-CoA -> H+ + NADH + 3-oxohexanoyl-coa | peroxisome | - | Hsd17b4 or Ehhadh | -
acetyl-CoA C-acyltransferase (n-C6:0) | CoA + 3-oxohexanoyl-coa -> acetyl-coa + butanoyl-coa | peroxisome | - | LOC100754813 or LOC100753943 | -
Butanoyl-CoA:oxygen 2-oxidoreductase | o2 + butanoyl-coa -> hydrogen peroxide + crotonoyl-coa | peroxisome | - | Acox1 | -
Beta oxidation of fatty acid | l-carnitine + 5-octenoyl coenzyme a -> CoA + c8:1fatty acyl-carnitine, derived from c18:3 | peroxisome | - | Crat or Crot | -
Beta oxidation of fatty acid | c8:1fatty acyl-carnitine, derived from c18:3 [peroxisome] -> c8:1fatty acyl-carnitine, derived from c18:3 [cytosol] | several | - | - | -
Beta oxidation of fatty acid | c8:1fatty acyl-carnitine, derived from c18:3 [cytosol] -> c8:1fatty acyl-carnitine, derived from c18:3 [mitochondrion] | several | - | Slc25a20 | -
C8:1 (from C18:3) transport into the mitochondria | CoA + c8:1fatty acyl-carnitine, derived from c18:3 -> l-carnitine + 5-octenoyl coenzyme a | mitochondrion | - | Cpt2 | -
Carnitine O-Acetyltransferase | CoA + tetradecanoylcarnitine <-> l-carnitine + tetradecanoyl-coa (n-c14:0coa) | mitochondrion | - | Crat or Cpt2 | -
Transport of 11-Octadecenoyl Carnitine into the Mitochondrial Matrix | CoA + 11-octadecenoyl carnitine <-> l-carnitine + cis-vaccenoyl CoA | mitochondrion | - | Cpt2 | -
Palmitoyl-CoA:L-carnitine O-palmitoyltransferase Fatty acid metabolism EC:2.3.1.21 | l-carnitine + palmitoyl-coa (n-c16:0coa) <-> CoA + L-Palmitoylcarnitine | mitochondrion | 2.3.1.21 | Cpt1a and Cpt2 | -
C160 transport into the mitochondria | CoA + L-Palmitoylcarnitine -> l-carnitine + palmitoyl-coa (n-c16:0coa) | mitochondrion | 2.3.1.21 | Cpt2 | -
Palmitoyl Coenzyme A:L-Carnitine O-Palmitoyltransferase | 2 H+ + l-carnitine + hexadec-2-enoyl-CoA <-> CoA + L-Palmitoylcarnitine | mitochondrion | - | Cpt1a or Cpt2 | -
Fatty Acid Beta Oxidation (C16->C16Oh), Mitochondrial | h2o + FAD + palmitoyl-coa (n-c16:0coa) -> FADH2 + 3-hydroxyhexadecanoylcoa | mitochondrion | - | Acadvl and Hadha | -
(S)-3-Hydroxyhexadecanoyl-CoA:NAD+ oxidoreductase Fatty acid elongation in mitochondria / Fatty acid metabolism EC:1.1.1.211 EC:1.1.1.35 | NAD+ + 3-hydroxyhexadecanoylcoa -> H+ + NADH + 3-oxohexadecanoyl-coa | mitochondrion | - | Hadha or Ehhadh or Hadh | -
myristoyl-CoA:acetylCoA C-myristoyltransferase Fatty acid elongation in mitochondria / Fatty acid metabolism EC:2.3.1.16 | CoA + 3-oxohexadecanoyl-coa -> acetyl-coa + tetradecanoyl-coa (n-c14:0coa) | mitochondrion | - | Hadhb or Scp2 | -
acyl-CoA dehydrogenase (n-C14:0) | FAD + tetradecanoyl-coa (n-c14:0coa) -> FADH2 + (2e)-tetradecenoyl coenzyme a | mitochondrion | - | Acadm or Acadl or Acadvl or Acad9 | -
3-hydroxyacyl-CoA dehydratase (n-C14:0) | h2o + (2e)-tetradecenoyl coenzyme a <-> (s)-3-hydroxytetradecanoyl-coa | mitochondrion | - | Hadha | -
3-hydroxyacyl-CoA dehydrogenase (n-C14:0) | NAD+ + (s)-3-hydroxytetradecanoyl-coa -> H+ + NADH + 3-oxotetradecanoyl-coa | mitochondrion | - | Hadha or Ehhadh or Hadh or Hsd17b10 or Hadhb | -
acetyl-CoA C-acyltransferase (n-C14:0) | CoA + 3-oxotetradecanoyl-coa -> acetyl-coa + dodecanoyl-coa (n-c12:0coa) | mitochondrion | - | Acaa2 or Hadhb or Scp2 | -
acyl-CoA dehydrogenase (n-C12:0) | FAD + dodecanoyl-coa (n-c12:0coa) -> FADH2 + trans-dodec-2-enoyl-coa | mitochondrion | - | Acadm or Acadl or Acadvl | -
3-hydroxyacyl-CoA dehydratase (n-C12:0) | h2o + trans-dodec-2-enoyl-coa <-> (s)-3-hydroxydodecanoyl-coa | mitochondrion | - | Hadha | -
3-hydroxyacyl-CoA dehydrogenase (n-C12:0) | NAD+ + (s)-3-hydroxydodecanoyl-coa -> H+ + NADH + 3-oxododecanoyl-coa | mitochondrion | - | Hadha or Ehhadh or Hadh or Hsd17b10 or Hadhb | -
acetyl-CoA C-acyltransferase (n-C12:0) | CoA + 3-oxododecanoyl-coa -> acetyl-coa + decanoyl-coa (n-c10:0coa) | mitochondrion | - | Acaa2 or Hadhb | -
mitochondrial acyl-CoA thioesterase (C10:0) | h2o + decanoyl-coa (n-c10:0coa) -> CoA + H+ + decanoate (n-c10:0) | mitochondrion | - | Acot7 or Them4 or Acot13 | -
fatty-acid--CoA ligase (n-C10:0), mitochondrial | CoA + atp c10h12n5o13p3 + decanoate (n-c10:0) -> amp c10h12n5o7p + diphosphate + decanoyl-coa (n-c10:0coa) | mitochondrion | - | LOC100767739 or LOC100755056 or Acsm3 or LOC100767354 or LOC100755162 | -
acyl-CoA dehydrogenase (n-C10:0) | FAD + decanoyl-coa (n-c10:0coa) -> FADH2 + trans-dec-2-enoyl-coa | mitochondrion | - | Acadm or Acadl or Acadvl | -
dodecenoyl-Coenzyme A delta isomerase | trans-dodec-2-enoyl-coa <-> 3Z-dodecenoyl-CoA | mitochondrion | - | Eci1 or LOC100773350 or Eci2 | -
Beta oxidation fatty acid | h2o + CoA + NAD+ + 3Z-dodecenoyl-CoA -> acetyl-coa + H+ + NADH + decanoyl-coa (n-c10:0coa) | mitochondrion | - | (Eci1 or LOC100773350 or Eci2) and Hadha and Hadhb | -
trans-Dodec-2-enoyl-CoA reductase Fatty acid elongation in mitochondria EC:1.3.1.38 | NADP+ + dodecanoyl-coa (n-c12:0coa) <-> H+ + NADPH + trans-dodec-2-enoyl-coa | mitochondrion | - | Pecr or Mecr | -
trans-Tetradec-2-enoyl-CoA reductase Fatty acid elongation in mitochondria EC:1.3.1.38 | NADP+ + tetradecanoyl-coa (n-c14:0coa) <-> H+ + NADPH + (2e)-tetradecenoyl coenzyme a | mitochondrion | - | Pecr or Mecr | -
(S)-3-Hydroxytetradecanoyl-CoA hydro-lyase Fatty acid elongation in mitochondria / Fatty acid metabolism EC:4.2.1.17 | h2o + (2e)-tetradecenoyl coenzyme a -> (s)-3-hydroxytetradecanoyl-coa | mitochondrion | - | Hadha or Echs1 or Ehhadh | -
Beta oxidation of long chain fatty acid | h2o + CoA + NAD+ + FAD + tetradecanoyl-coa (n-c14:0coa) -> acetyl-coa + H+ + NADH + FADH2 + dodecanoyl-coa (n-c12:0coa) | mitochondrion | - | Acadl and (Echs1 or Hadh or Hadha) and (Acaa2 or Hadhb) | -
Medium-Chain Acyl Coenzyme A Dehydrogenase | FAD + tetradecanoyl-coa (n-c14:0coa) -> FADH2 + (2e)-tetradecenoyl coenzyme a | mitochondrion | - | Acadvl or Acadl or Acadm or Acad9 | -
acyl-CoA dehydrogenase (n-C16:0) | FAD + palmitoyl-coa (n-c16:0coa) -> FADH2 + trans-hexadec-2-enoyl-coa | mitochondrion | - | Acadm or Acadl or Acadvl or Acad9 | -
3-hydroxyacyl-CoA dehydratase (n-C16:0) | h2o + trans-hexadec-2-enoyl-coa <-> (s)-3-hydroxyhexadecanoyl-coa | mitochondrion | - | Hadha | -
3-hydroxyacyl-CoA dehydrogenase (n-C16:0) | NAD+ + (s)-3-hydroxyhexadecanoyl-coa -> H+ + NADH + 3-oxohexadecanoyl-coa | mitochondrion | - | Hsd17b10 or Hadha or Hadh | -
Beta Oxidation Fatty Acid | 4 h2o + 4 CoA + 4 NAD+ + 3 FAD + trans-hexadec-2-enoyl-coa -> 4 acetyl-coa + 4 H+ + 4 NADH + 3 FADH2 + octanoyl-coa (n-c8:0coa) | mitochondrion | - | Acadm or Acads | -
Trans-Hexadec-2-Enoyl Coenzyme A Reductase | NADP+ + palmitoyl-coa (n-c16:0coa) <-> H+ + NADPH + trans-hexadec-2-enoyl-coa | mitochondrion | - | Pecr or Mecr | -
Palmitoyl Coenzyme A:Oxygen 2-Oxidoreductase | FAD + palmitoyl-coa (n-c16:0coa) -> FADH2 + trans-hexadec-2-enoyl-coa | mitochondrion | - | Acadvl or Acadl or Acadm | -
acyl-CoA dehydrogenase (n-c18:1(n-7)) | FAD + cis-vaccenoyl CoA -> FADH2 + (2E,9Z)-octadecadienoyl-CoA(4-) | mitochondrion | - | Acadm or Acadl or Acadvl or Acad9 | -
Enoyl Coenzyme A Hydratase | h2o + (2E,9Z)-octadecadienoyl-CoA(4-) -> (s)-3-hydroxy-11-cis-octadecenoyl coenzyme a | mitochondrion | - | Hadha or Echs1 | -
3-Hydroxyacyl Coenzyme A Dehydrogenase | NAD+ + (s)-3-hydroxy-11-cis-octadecenoyl coenzyme a -> H+ + NADH + (11Z)-3-oxooctadecenoyl-CoA | mitochondrion | - | Hsd17b10 or Hadha or Hadh | -
Acetyl Coenzyme A C-Acyltransferase | CoA + (11Z)-3-oxooctadecenoyl-CoA -> acetyl-coa + hexadec-2-enoyl-CoA | mitochondrion | - | Hadha or Hadhb or Acaa2 | -
acyl-CoA dehydrogenase (n-9,C16:1) | FAD + hexadec-2-enoyl-CoA <-> FADH2 + trans,cis-hexadeca-2,9-dienoyl coenzyme a | mitochondrion | - | Acadm or Acadl or Acadvl or Acad9 | -
3-hydroxyacyl-CoA dehydratase (n-9,C16:1) | h2o + trans,cis-hexadeca-2,9-dienoyl coenzyme a <-> (S)-3-hydroxy-(9Z)-hexadecenoyl-CoA | mitochondrion | - | Echs1 or Hadha or Ehhadh | -
3-hydroxyacyl-CoA dehydrogenase (n-9,C16:1) | NAD+ + (S)-3-hydroxy-(9Z)-hexadecenoyl-CoA <-> H+ + NADH + 3-ketopalmitoleoyl-CoA | mitochondrion | - | Hadha or Ehhadh or Hadh or Hsd17b10 or Hadhb | -
mitochondrial acyl-CoA thioesterase (C16:1) | h2o + hexadec-2-enoyl-CoA -> CoA + H+ + hexadecenoate (n-c16:1) | mitochondrion | - | Acot7 or Acot9 or Acot13 or Them4 or Them5 or Acot11 | -
Long-Chain-Fatty-Acid- Coenzyme A Ligase | CoA + atp c10h12n5o13p3 + hexadecenoate (n-c16:1) -> amp c10h12n5o7p + diphosphate + hexadec-2-enoyl-CoA | mitochondrion | - | Acsl3 | -
Beta oxidation fatty acid | h2o + CoA + NAD+ + hexadec-2-enoyl-CoA -> acetyl-coa + H+ + NADH + tetradecanoyl-coa (n-c14:0coa) | mitochondrion | - | Hadha and Hadhb | -
3-hydroxyacyl-CoA dehydratase (n-c18:1(n-7)) | h2o + (2E,9Z)-octadecadienoyl-CoA(4-) <-> (S)-3-hyroxy-(9Z)-octadecenoyl-CoA | mitochondrion | - | Hadha or Echs1 or Ehhadh | -
3-hydroxyacyl-CoA dehydrogenase (n-c18:1(n-7)) | NAD+ + (S)-3-hyroxy-(9Z)-octadecenoyl-CoA -> H+ + NADH + 3-oxo-(9Z)-octadecenoyl-CoA | mitochondrion | - | Hadha or Ehhadh or Hadh or Hsd17b10 or Hadhb | -
acetyl-CoA C-acyltransferase (n-9,C18:1) | CoA + 3-oxo-(9Z)-octadecenoyl-CoA -> acetyl-coa + 7z-hexadecenoyl coenzyme a | mitochondrion | - | Acaa2 or Hadhb | -
Beta oxidation fatty acid | h2o + CoA + NAD+ + FAD + 7z-hexadecenoyl coenzyme a -> acetyl-coa + H+ + NADH + FADH2 + (5Z)-tetradecenoyl-CoA(4-) | mitochondrion | - | (Acadvl or Acadl) and Hadha and Hadhb | -
acyl-CoA dehydrogenase (n-5,C14:1) | FAD + (5Z)-tetradecenoyl-CoA(4-) -> FADH2 + trans,cis-myristo-2,5-dienoyl coenzyme a | mitochondrion | - | Acadm or Acadl or Acadvl or Acad9 | -
3-hydroxyacyl-CoA dehydratase (n-5,C14:1) | h2o + trans,cis-myristo-2,5-dienoyl coenzyme a <-> (3S,5Z)-3-hydroxytetradec-5-enoyl-CoA(4-) | mitochondrion | - | Hadha | -
3-hydroxyacyl-CoA dehydrogenase (n-5,C14:1) | NAD+ + (3S,5Z)-3-hydroxytetradec-5-enoyl-CoA(4-) -> H+ + NADH + 3-oxomyrist-5-enoyl coenzyme a | mitochondrion | - | Hadha | -
acetyl-CoA C-acyltransferase (n-5,C14:1) | CoA + 3-oxomyrist-5-enoyl coenzyme a -> acetyl-coa + 3Z-dodecenoyl-CoA | mitochondrion | - | Acaa2 or Hadhb | -
acyl-CoA dehydrogenase (n-7,C16:1) | FAD + 7z-hexadecenoyl coenzyme a -> FADH2 + trans,cis-hexadeca-2,7-dienoyl coenzyme a | mitochondrion | - | Acadl or Acadvl or Acad9 | -
3-hydroxyacyl-CoA dehydratase (n-7,C16:1) | h2o + trans,cis-hexadeca-2,7-dienoyl coenzyme a <-> (s)-3-hydroxy-7-hexadecenoyl coenzyme a | mitochondrion | - | Hadha | -
3-hydroxyacyl-CoA dehydrogenase (n-7,C16:1) | NAD+ + (s)-3-hydroxy-7-hexadecenoyl coenzyme a -> H+ + NADH + (7Z)-3-oxohexadecenoyl-CoA(4-) | mitochondrion | - | Hadha | -
acetyl-CoA C-acyltransferase (n-7,C16:1) | CoA + (7Z)-3-oxohexadecenoyl-CoA(4-) -> acetyl-coa + (5Z)-tetradecenoyl-CoA(4-) | mitochondrion | - | Acaa2 or Hadhb | -
acetyl-CoA C-acyltransferase (n-c18:1(n-7)) | CoA + 3-oxo-(9Z)-octadecenoyl-CoA -> acetyl-coa + hexadec-2-enoyl-CoA | mitochondrion | - | Acaa2 or Hadhb or Scp2 | -
acyl-coenzyme A thioesterase (n-C18:1CoA) | h2o + cis-vaccenoyl CoA -> CoA + H+ + trans-vaccenate | mitochondrion | - | Acot7 or Acot11 or Acot13 or Them4 or Them5 | -
Beta oxidation fatty acid | h2o + CoA + NAD+ + FAD + cis-vaccenoyl CoA -> acetyl-coa + H+ + NADH + FADH2 + 9e-hexadecenoyl coenzyme a | mitochondrion | - | (Acadl or Acadvl) and Hadha and Hadhb | -
Beta oxidation fatty acid | h2o + CoA + NAD+ + FAD + 9e-hexadecenoyl coenzyme a -> acetyl-coa + H+ + NADH + FADH2 + cis-7-tetradecenoyl-CoA | mitochondrion | - | (Acadvl or Acadl) and Hadha and Hadhb | -
Fatty Acid Beta Oxidation (C18:1->C16:1), Mitochondrial | h2o + CoA + NAD+ + FAD + cis-vaccenoyl CoA -> acetyl-coa + H+ + NADH + FADH2 + hexadec-2-enoyl-CoA | mitochondrion | - | (Acadl or Acadvl) and Hadha and Hadhb | -
Fatty Acid Beta Oxidation (C8:1->C6:1), Peroxisomal | h2o + o2 + CoA + NAD+ + 5-octenoyl coenzyme a -> hydrogen peroxide + H+ + acetyl-coa + NADH + 3-hexenoyl coenzyme a | peroxisome | - | Acox1 and Ehhadh and Hsd17b4 and LOC100754813 | -
Isomerization (C12:3), Peroxisomal | cis,cis,cis-3,6,9-dodecatrienoyl-coa -> (2e,6z,9z)-dodecatrienoyl-coa | peroxisome | - | Ehhadh or Eci2 | -
3-hydroxyacyl-CoA dehydratase (n-3,C12:3) | h2o + (2e,6z,9z)-dodecatrienoyl-coa <-> (S)-3-hydroxy-(6Z,9Z)-dodecadienoyl-CoA | peroxisome | - | Hsd17b4 or Ehhadh | -
3-hydroxyacyl-CoA dehydrogenase (n-3,C12:3) | NAD+ + (S)-3-hydroxy-(6Z,9Z)-dodecadienoyl-CoA -> H+ + NADH + (S)-3-hydroxy-(6Z,9Z)-dodecadienoyl-CoA | peroxisome | - | Hsd17b4 or Ehhadh | -
acetyl-CoA C-acyltransferase (n-3,C12:3) | CoA + (S)-3-hydroxy-(6Z,9Z)-dodecadienoyl-CoA -> acetyl-coa + (4z,7z)-decadienoyl-coa | peroxisome | - | LOC100754813 or LOC100753943 | -
Fatty Acid Beta Oxidation (C12:3->C10:2), Peroxisomal | h2o + CoA + NAD+ + (2e,6z,9z)-dodecatrienoyl-coa -> H+ + acetyl-coa + NADH + (4z,7z)-decadienoyl-coa | peroxisome | - | (Hsd17b4 or Ehhadh) and (Scp2 or LOC100753943 or LOC100754813) | -

Subsystem: FATTY ACID METABOLISM